NADPH repair (prokaryotes) in Antarctobacter heliothermus
Subsystem of Antarctobacter_heliothermus (AuReMe/HoloInteract), a genome-scale metabolic model of Antarctobacter heliothermus. It holds 4 reactions and 1 gene.
The model file names no subsystems; reactions are grouped by the subsystem or pathway that their identifiers have in BiGG, VMH, KEGG or MetaCyc, so a group may be only a fragment of its pathway.

reaction | equation | compartment | EC | gene rule | PMID
RXN-20457 | NADPH + H2O → (S)-NADPHX | cytosol | - | - | -
RXN-13141: (6S)-6beta-hydroxy-1,4,5,6-tetrahydronicotinamide-adenine-dinucleotide-phosphate hydro-lyase (ADP-hydrolysing; NADPH-forming) | (S)-NADPHX + ADP → NADPH + AMP + phosphate + H+ | cytosol | - | BSI__Pflu_U_BE1__k141_74267_2 | -
RXN-20456 | NADPH + H2O → (R)-NADPHX | cytosol | - | - | -
RXN-13142: (6R)-6beta-hydroxy-1,4,5,6-tetrahydronicotinamide-adenine-dinucleotide-phosphate 6-epimerase | (R)-NADPHX → (S)-NADPHX | cytosol | - | BSI__Pflu_U_BE1__k141_74267_2 | -